ecYeast9-integrated (HanhanXioyoge/ECOMAP): Reactions with no subsystem (part 17 of 25)
Organism: Saccharomyces cerevisiae S288C
4923 reactions and 883 genes.

- H+ + NADH + (4-hydroxyphenyl)acetaldehyde → NAD + tyrosol in the mitochondrion. aldehyde dehydrogenase (tyrosol, NAD) (EC 1.1.1.1), encoded by ADH4 [YGL256W].
- H+ + NADH + (4-hydroxyphenyl)acetaldehyde → NAD + tyrosol in the mitochondrion. aldehyde dehydrogenase (tyrosol, NAD) (EC 1.1.1.1), encoded by ADH3 [YMR083W].
- H+ + 2 phosphate → H2O + polyphosphate in the vacuole. polyphosphate phosphohydrolase, v (reversible) (EC 3.6.1.10, 3.6.1.11), encoded by PPX1 [YHR201C].
- H2O + polyphosphate → H+ + 2 phosphate in the vacuole. polyphosphate phosphohydrolase, v (EC 3.6.1.10, 3.6.1.11), encoded by PPX1 [YHR201C].
- H2O + polyphosphate → H+ + 2 phosphate in the vacuole. polyphosphate phosphohydrolase, v (EC 3.6.1.10, 3.6.1.11), encoded by PPN1 [YDR452W].
- H+ + 2 phosphate → H2O + polyphosphate in the vacuole. polyphosphate phosphohydrolase, v (reversible) (EC 3.6.1.10, 3.6.1.11), encoded by PPN1 [YDR452W].
- H+ + 2 phosphate → H2O + polyphosphate in the mitochondrion. polyphosphate phosphohydrolase, m (reversible) (EC 3.6.1.10, 3.6.1.11), encoded by PPX1 [YHR201C].
- H2O + polyphosphate → H+ + 2 phosphate in the mitochondrion. polyphosphate phosphohydrolase, m (EC 3.6.1.10, 3.6.1.11), encoded by PPX1 [YHR201C].
- H2O + polyphosphate → H+ + 2 phosphate in the mitochondrion. polyphosphate phosphohydrolase, m (EC 3.6.1.10, 3.6.1.11), encoded by PPN1 [YDR452W].
- H+ + 2 phosphate → H2O + polyphosphate in the mitochondrion. polyphosphate phosphohydrolase, m (reversible) (EC 3.6.1.10, 3.6.1.11), encoded by PPN1 [YDR452W].
- H+ + 2 phosphate → H2O + polyphosphate in the nucleus. polyphosphate phosphohydrolase, n (reversible) (EC 3.6.1.10, 3.6.1.11), encoded by PPX1 [YHR201C].
- H2O + polyphosphate → H+ + 2 phosphate in the nucleus. polyphosphate phosphohydrolase, n (EC 3.6.1.10, 3.6.1.11), encoded by PPX1 [YHR201C].
- H2O + polyphosphate → H+ + 2 phosphate in the nucleus. polyphosphate phosphohydrolase, n (EC 3.6.1.10, 3.6.1.11), encoded by PPN1 [YDR452W].
- H+ + 2 phosphate → H2O + polyphosphate in the nucleus. polyphosphate phosphohydrolase, n (reversible) (EC 3.6.1.10, 3.6.1.11), encoded by PPN1 [YDR452W].
- H2O + deamido-NAD(+) → AMP + 2 H+ + nicotinic acid D-ribonucleotide in the peroxisome. deamino-NAD diphosphatase (EC 3.6.1.22), encoded by NPY1 [YGL067W].
- H+ + H2O + 5-methylcytosine → ammonium + thymine in the cytoplasm. 5-methylcytosine deaminase (EC 3.5.4.1), encoded by FCY1 [YPR062W].
- GTP → 3',5'-cyclic + diphosphate in the cytoplasm. guanylate cyclase (EC 4.6.1.2), encoded by CYR1 [YJL005W].
- 3',5'-cyclic + H2O → GMP + H+ in the cytoplasm. 3',5'-cyclic-nucleotide phosphodiesterase (EC 3.1.4.53), encoded by PDE2 [YOR360C].
- H2O + P(1),P(3)-bis(5'-adenosyl) triphosphate → ADP + AMP + 2 H+ in the cytoplasm. bis(5'-adenosyl)-triphosphatase (EC 3.6.1.29), encoded by HNT2 [YDR305C].
- ATP + CDP → ADP + CTP in the mitochondrion. nucleoside diphosphate kinase (EC 2.7.4.6), encoded by YNK1 [YKL067W].
- CTP + H+ + phosphatidate → diphosphate + CDP-diacylglycerol in the mitochondrion. CTP:phosphatidate cytidyltransferase (EC 2.7.7.41), encoded by TAM41 [YGR046W].
- diphosphate + CDP-diacylglycerol → CTP + H+ + phosphatidate in the mitochondrion. CTP:phosphatidate cytidyltransferase (reversible) (EC 2.7.7.41), encoded by TAM41 [YGR046W].
- ATP + dADP → ADP + dATP in the mitochondrion. nucleoside diphosphate kinase (EC 2.7.4.6), encoded by YNK1 [YKL067W].
- ATP + dCDP → ADP + dCTP in the mitochondrion. nucleoside diphosphate kinase (EC 2.7.4.6), encoded by YNK1 [YKL067W].
- ATP + dGDP → ADP + dGTP in the mitochondrion. nucleoside diphosphate kinase (EC 2.7.4.6), encoded by YNK1 [YKL067W].
- ATP + dTDP → ADP + dTTP in the mitochondrion. nucleoside diphosphate kinase (EC 2.7.4.6), encoded by YNK1 [YKL067W].
- ATP + GDP → ADP + GTP in the mitochondrion. nucleoside diphosphate kinase (EC 2.7.4.6), encoded by YNK1 [YKL067W].
- ATP + IDP → ADP + ITP in the mitochondrion. nucleoside diphosphate kinase (EC 2.7.4.6), encoded by YNK1 [YKL067W].
- prot_pool → prot_P00401 in the cytoplasm. usage_prot_P00401, no gene assigned.
- prot_pool → prot_P00856 in the cytoplasm. usage_prot_P00856, no gene assigned.
- prot_pool → prot_P00854 in the cytoplasm. usage_prot_P00854, no gene assigned.
- prot_pool → prot_P00163 in the cytoplasm. usage_prot_P00163, no gene assigned.
- prot_pool → prot_P61829 in the cytoplasm. usage_prot_P61829, no gene assigned.
- prot_pool → prot_P00410 in the cytoplasm. usage_prot_P00410, no gene assigned.
- prot_pool → prot_P00420 in the cytoplasm. usage_prot_P00420, no gene assigned.
- prot_pool → prot_P31373 in the cytoplasm. usage_prot_P31373, no gene assigned.
- prot_pool → prot_P31382 in the cytoplasm. usage_prot_P31382, no gene assigned.
- prot_pool → prot_P39730 in the cytoplasm. usage_prot_P39730, no gene assigned.
- prot_pool → prot_P00549 in the cytoplasm. usage_prot_P00549, no gene assigned.
- prot_pool → prot_P06182 in the cytoplasm. usage_prot_P06182, no gene assigned.
- prot_pool → prot_P39726 in the cytoplasm. usage_prot_P39726, no gene assigned.
- prot_pool → prot_Q01574 in the cytoplasm. usage_prot_Q01574, no gene assigned.
- prot_pool → prot_P39714 in the cytoplasm. usage_prot_P39714, no gene assigned.
- prot_pool → prot_P39713 in the cytoplasm. usage_prot_P39713, no gene assigned.
- prot_pool → prot_P39708 in the cytoplasm. usage_prot_P39708, no gene assigned.
- prot_pool → prot_P27616 in the cytoplasm. usage_prot_P27616, no gene assigned.
- prot_pool → prot_P80235 in the cytoplasm. usage_prot_P80235, no gene assigned.
- prot_pool → prot_P35842 in the cytoplasm. usage_prot_P35842, no gene assigned.
- prot_pool → prot_P32784 in the cytoplasm. usage_prot_P32784, no gene assigned.
- prot_pool → prot_P32785 in the cytoplasm. usage_prot_P32785, no gene assigned.
- prot_pool → prot_P32316 in the cytoplasm. usage_prot_P32316, no gene assigned.
- prot_pool → prot_P38066 in the cytoplasm. usage_prot_P38066, no gene assigned.
- prot_pool → prot_P28274 in the cytoplasm. usage_prot_P28274, no gene assigned.
- prot_pool → prot_P07256 in the cytoplasm. usage_prot_P07256, no gene assigned.
- prot_pool → prot_P34227 in the cytoplasm. usage_prot_P34227, no gene assigned.
- prot_pool → prot_P38063 in the cytoplasm. usage_prot_P38063, no gene assigned.
- prot_pool → prot_P09436 in the cytoplasm. usage_prot_P09436, no gene assigned.
- prot_pool → prot_P33893 in the cytoplasm. usage_prot_P33893, no gene assigned.
- prot_pool → prot_P38174 in the cytoplasm. usage_prot_P38174, no gene assigned.
- prot_pool → prot_P38169 in the cytoplasm. usage_prot_P38169, no gene assigned.
- prot_pool → prot_P07251 in the cytoplasm. usage_prot_P07251, no gene assigned.
- prot_pool → prot_P35172 in the cytoplasm. usage_prot_P35172, no gene assigned.
- prot_pool → prot_P35196 in the cytoplasm. usage_prot_P35196, no gene assigned.
- prot_pool → prot_P18900 in the cytoplasm. usage_prot_P18900, no gene assigned.
- prot_pool → prot_P38211 in the cytoplasm. usage_prot_P38211, no gene assigned.
- prot_pool → prot_P38067 in the cytoplasm. usage_prot_P38067, no gene assigned.
- prot_pool → prot_P00817 in the cytoplasm. usage_prot_P00817, no gene assigned.
- prot_pool → prot_P08431 in the cytoplasm. usage_prot_P08431, no gene assigned.
- prot_pool → prot_P04397 in the cytoplasm. usage_prot_P04397, no gene assigned.
- prot_pool → prot_P04385 in the cytoplasm. usage_prot_P04385, no gene assigned.
- prot_pool → prot_P38218 in the cytoplasm. usage_prot_P38218, no gene assigned.
- prot_pool → prot_P29465 in the cytoplasm. usage_prot_P29465, no gene assigned.
- prot_pool → prot_P38071 in the cytoplasm. usage_prot_P38071, no gene assigned.
- prot_pool → prot_P38221 in the cytoplasm. usage_prot_P38221, no gene assigned.
- prot_pool → prot_P38074 in the cytoplasm. usage_prot_P38074, no gene assigned.
- prot_pool → prot_P38075 in the cytoplasm. usage_prot_P38075, no gene assigned.
- prot_pool → prot_P35206 in the cytoplasm. usage_prot_P35206, no gene assigned.
- prot_pool → prot_P14180 in the cytoplasm. usage_prot_P14180, no gene assigned.
- prot_pool → prot_P38077 in the cytoplasm. usage_prot_P38077, no gene assigned.
- prot_pool → prot_P38225 in the cytoplasm. usage_prot_P38225, no gene assigned.
- prot_pool → prot_P38226 in the cytoplasm. usage_prot_P38226, no gene assigned.
- prot_pool → prot_P38230 in the cytoplasm. usage_prot_P38230, no gene assigned.
- prot_pool → prot_Q3E790 in the cytoplasm. usage_prot_Q3E790, no gene assigned.
- prot_pool → prot_P38242 in the cytoplasm. usage_prot_P38242, no gene assigned.
- prot_pool → prot_P09440 in the cytoplasm. usage_prot_P09440, no gene assigned.
- prot_pool → prot_P24031 in the cytoplasm. usage_prot_P24031, no gene assigned.
- prot_pool → prot_P00635 in the cytoplasm. usage_prot_P00635, no gene assigned.
- prot_pool → prot_P22219 in the cytoplasm. usage_prot_P22219, no gene assigned.
- prot_pool → prot_P16661 in the cytoplasm. usage_prot_P16661, no gene assigned.
- prot_pool → prot_Q01976 in the cytoplasm. usage_prot_Q01976, no gene assigned.
- prot_pool → prot_P07702 in the cytoplasm. usage_prot_P07702, no gene assigned.
- prot_pool → prot_P33315 in the cytoplasm. usage_prot_P33315, no gene assigned.
- prot_pool → prot_P38088 in the cytoplasm. usage_prot_P38088, no gene assigned.
- prot_pool → prot_Q00764 in the cytoplasm. usage_prot_Q00764, no gene assigned.
- prot_pool → prot_P16140 in the cytoplasm. usage_prot_P16140, no gene assigned.
- prot_pool → prot_P38270 in the cytoplasm. usage_prot_P38270, no gene assigned.
- prot_pool → prot_P38113 in the cytoplasm. usage_prot_P38113, no gene assigned.
- prot_pool → prot_P38115 in the cytoplasm. usage_prot_P38115, no gene assigned.
- prot_pool → prot_P33312 in the cytoplasm. usage_prot_P33312, no gene assigned.
- prot_pool → prot_P38286 in the cytoplasm. usage_prot_P38286, no gene assigned.
- prot_pool → prot_P38287 in the cytoplasm. usage_prot_P38287, no gene assigned.
- prot_pool → prot_P20049 in the cytoplasm. usage_prot_P20049, no gene assigned.
- prot_pool → prot_P38122 in the cytoplasm. usage_prot_P38122, no gene assigned.
- prot_pool → prot_P38295 in the cytoplasm. usage_prot_P38295, no gene assigned.
- prot_pool → prot_P38298 in the cytoplasm. usage_prot_P38298, no gene assigned.
- prot_pool → prot_P12709 in the cytoplasm. usage_prot_P12709, no gene assigned.
- prot_pool → prot_P38131 in the cytoplasm. usage_prot_P38131, no gene assigned.
- prot_pool → prot_P38139 in the cytoplasm. usage_prot_P38139, no gene assigned.
- prot_pool → prot_P38130 in the cytoplasm. usage_prot_P38130, no gene assigned.
- prot_pool → prot_P32528 in the cytoplasm. usage_prot_P32528, no gene assigned.
- prot_pool → prot_P15807 in the cytoplasm. usage_prot_P15807, no gene assigned.
- prot_pool → prot_P32327 in the cytoplasm. usage_prot_P32327, no gene assigned.
- prot_pool → prot_P32473 in the cytoplasm. usage_prot_P32473, no gene assigned.
- prot_pool → prot_P38137 in the cytoplasm. usage_prot_P38137, no gene assigned.
- prot_pool → prot_P38138 in the cytoplasm. usage_prot_P38138, no gene assigned.
- prot_pool → prot_P38329 in the cytoplasm. usage_prot_P38329, no gene assigned.
- prot_pool → prot_P38331 in the cytoplasm. usage_prot_P38331, no gene assigned.
- prot_pool → prot_P07286 in the cytoplasm. usage_prot_P07286, no gene assigned.
- prot_pool → prot_P38143 in the cytoplasm. usage_prot_P38143, no gene assigned.
- prot_pool → prot_P33734 in the cytoplasm. usage_prot_P33734, no gene assigned.
- prot_pool → prot_P32449 in the cytoplasm. usage_prot_P32449, no gene assigned.
- prot_pool → prot_P33317 in the cytoplasm. usage_prot_P33317, no gene assigned.
- prot_pool → prot_P38145 in the cytoplasm. usage_prot_P38145, no gene assigned.
- prot_pool → prot_P37292 in the cytoplasm. usage_prot_P37292, no gene assigned.
- prot_pool → prot_P38342 in the cytoplasm. usage_prot_P38342, no gene assigned.
- prot_pool → prot_P38149 in the cytoplasm. usage_prot_P38149, no gene assigned.
- prot_pool → prot_P38360 in the cytoplasm. usage_prot_P38360, no gene assigned.
- prot_pool → prot_P38158 in the cytoplasm. usage_prot_P38158, no gene assigned.
- prot_pool → prot_P25578 in the cytoplasm. usage_prot_P25578, no gene assigned.
- prot_pool → prot_Q3E7B6 in the cytoplasm. usage_prot_Q3E7B6, no gene assigned.
- prot_pool → prot_P25605 in the cytoplasm. usage_prot_P25605, no gene assigned.
- prot_pool → prot_P25374 in the cytoplasm. usage_prot_P25374, no gene assigned.
- prot_pool → prot_P04173 in the cytoplasm. usage_prot_P04173, no gene assigned.
- prot_pool → prot_P00815 in the cytoplasm. usage_prot_P00815, no gene assigned.
- prot_pool → prot_P25373 in the cytoplasm. usage_prot_P25373, no gene assigned.
- prot_pool → prot_P17709 in the cytoplasm. usage_prot_P17709, no gene assigned.
- prot_pool → prot_P25576 in the cytoplasm. usage_prot_P25576, no gene assigned.
- prot_pool → prot_P16550 in the cytoplasm. usage_prot_P16550, no gene assigned.
- prot_pool → prot_P25580 in the cytoplasm. usage_prot_P25580, no gene assigned.
- prot_pool → prot_P25379 in the cytoplasm. usage_prot_P25379, no gene assigned.
- prot_pool → prot_P08679 in the cytoplasm. usage_prot_P08679, no gene assigned.
- prot_pool → prot_P00560 in the cytoplasm. usage_prot_P00560, no gene assigned.
- prot_pool → prot_P25345 in the cytoplasm. usage_prot_P25345, no gene assigned.
- prot_pool → prot_P32903 in the cytoplasm. usage_prot_P32903, no gene assigned.
- prot_pool → prot_P25358 in the cytoplasm. usage_prot_P25358, no gene assigned.
- prot_pool → prot_P25332 in the cytoplasm. usage_prot_P25332, no gene assigned.
- prot_pool → prot_P25628 in the cytoplasm. usage_prot_P25628, no gene assigned.
- prot_pool → prot_P16120 in the cytoplasm. usage_prot_P16120, no gene assigned.
- prot_pool → prot_P25641 in the cytoplasm. usage_prot_P25641, no gene assigned.
- prot_pool → prot_P25372 in the cytoplasm. usage_prot_P25372, no gene assigned.
- prot_pool → prot_P25377 in the cytoplasm. usage_prot_P25377, no gene assigned.
- prot_pool → prot_P25612 in the cytoplasm. usage_prot_P25612, no gene assigned.
- prot_pool → prot_Q12165 in the cytoplasm. usage_prot_Q12165, no gene assigned.
- prot_pool → prot_Q99190 in the cytoplasm. usage_prot_Q99190, no gene assigned.
- prot_pool → prot_Q00055 in the cytoplasm. usage_prot_Q00055, no gene assigned.
- prot_pool → prot_P52290 in the cytoplasm. usage_prot_P52290, no gene assigned.
- prot_pool → prot_P12945 in the cytoplasm. usage_prot_P12945, no gene assigned.
- prot_pool → prot_P06700 in the cytoplasm. usage_prot_P06700, no gene assigned.
- prot_pool → prot_P38913 in the cytoplasm. usage_prot_P38913, no gene assigned.
- prot_pool → prot_P33333 in the cytoplasm. usage_prot_P33333, no gene assigned.
- prot_pool → prot_P41940 in the cytoplasm. usage_prot_P41940, no gene assigned.
- prot_pool → prot_P21954 in the cytoplasm. usage_prot_P21954, no gene assigned.
- prot_pool → prot_P07255 in the cytoplasm. usage_prot_P07255, no gene assigned.
- prot_pool → prot_P32419 in the cytoplasm. usage_prot_P32419, no gene assigned.
- prot_pool → prot_Q07471 in the cytoplasm. usage_prot_Q07471, no gene assigned.
- prot_pool → prot_Q07500 in the cytoplasm. usage_prot_Q07500, no gene assigned.
- prot_pool → prot_P22007 in the cytoplasm. usage_prot_P22007, no gene assigned.
- prot_pool → prot_P52867 in the cytoplasm. usage_prot_P52867, no gene assigned.
- prot_pool → prot_P33775 in the cytoplasm. usage_prot_P33775, no gene assigned.
- prot_pool → prot_Q12154 in the cytoplasm. usage_prot_Q12154, no gene assigned.
- prot_pool → prot_P43123 in the cytoplasm. usage_prot_P43123, no gene assigned.
- prot_pool → prot_Q07540 in the cytoplasm. usage_prot_Q07540, no gene assigned.
- prot_pool → prot_Q12122 in the cytoplasm. usage_prot_Q12122, no gene assigned.
- prot_pool → prot_P48445 in the cytoplasm. usage_prot_P48445, no gene assigned.
- prot_pool → prot_Q07560 in the cytoplasm. usage_prot_Q07560, no gene assigned.
- prot_pool → prot_Q12055 in the cytoplasm. usage_prot_Q12055, no gene assigned.
- prot_pool → prot_P32771 in the cytoplasm. usage_prot_P32771, no gene assigned.
- prot_pool → prot_Q12680 in the cytoplasm. usage_prot_Q12680, no gene assigned.
- prot_pool → prot_P32891 in the cytoplasm. usage_prot_P32891, no gene assigned.
- prot_pool → prot_P46681 in the cytoplasm. usage_prot_P46681, no gene assigned.
- prot_pool → prot_P48570 in the cytoplasm. usage_prot_P48570, no gene assigned.
- prot_pool → prot_P17255 in the cytoplasm. usage_prot_P17255, no gene assigned.
- prot_pool → prot_P28789 in the cytoplasm. usage_prot_P28789, no gene assigned.
- prot_pool → prot_P33327 in the cytoplasm. usage_prot_P33327, no gene assigned.
- prot_pool → prot_Q07648 in the cytoplasm. usage_prot_Q07648, no gene assigned.
- prot_pool → prot_P19881 in the cytoplasm. usage_prot_P19881, no gene assigned.
- prot_pool → prot_Q07729 in the cytoplasm. usage_prot_Q07729, no gene assigned.
- prot_pool → prot_Q07747 in the cytoplasm. usage_prot_Q07747, no gene assigned.
- prot_pool → prot_Q07786 in the cytoplasm. usage_prot_Q07786, no gene assigned.
- prot_pool → prot_P32356 in the cytoplasm. usage_prot_P32356, no gene assigned.
- prot_pool → prot_P00912 in the cytoplasm. usage_prot_P00912, no gene assigned.
- prot_pool → prot_P13045 in the cytoplasm. usage_prot_P13045, no gene assigned.
- prot_pool → prot_Q12494 in the cytoplasm. usage_prot_Q12494, no gene assigned.
- prot_pool → prot_P48015 in the cytoplasm. usage_prot_P48015, no gene assigned.
- prot_pool → prot_Q12084 in the cytoplasm. usage_prot_Q12084, no gene assigned.
- prot_pool → prot_P07284 in the cytoplasm. usage_prot_P07284, no gene assigned.
- prot_pool → prot_P14843 in the cytoplasm. usage_prot_P14843, no gene assigned.
- prot_pool → prot_P28817 in the cytoplasm. usage_prot_P28817, no gene assigned.
- prot_pool → prot_P15180 in the cytoplasm. usage_prot_P15180, no gene assigned.
- prot_pool → prot_Q12691 in the cytoplasm. usage_prot_Q12691, no gene assigned.
- prot_pool → prot_Q01896 in the cytoplasm. usage_prot_Q01896, no gene assigned.
- prot_pool → prot_P13587 in the cytoplasm. usage_prot_P13587, no gene assigned.
- prot_pool → prot_P11353 in the cytoplasm. usage_prot_P11353, no gene assigned.
- prot_pool → prot_P32347 in the cytoplasm. usage_prot_P32347, no gene assigned.
- prot_pool → prot_P00942 in the cytoplasm. usage_prot_P00942, no gene assigned.
- prot_pool → prot_Q99288 in the cytoplasm. usage_prot_Q99288, no gene assigned.
- prot_pool → prot_P54857 in the cytoplasm. usage_prot_P54857, no gene assigned.
- prot_pool → prot_P40970 in the cytoplasm. usage_prot_P40970, no gene assigned.
- prot_pool → prot_Q12447 in the cytoplasm. usage_prot_Q12447, no gene assigned.
- prot_pool → prot_P38954 in the cytoplasm. usage_prot_P38954, no gene assigned.
- prot_pool → prot_P31688 in the cytoplasm. usage_prot_P31688, no gene assigned.
- prot_pool → prot_Q03835 in the cytoplasm. usage_prot_Q03835, no gene assigned.
- prot_pool → prot_Q04585 in the cytoplasm. usage_prot_Q04585, no gene assigned.
- prot_pool → prot_P52892 in the cytoplasm. usage_prot_P52892, no gene assigned.
- prot_pool → prot_P08566 in the cytoplasm. usage_prot_P08566, no gene assigned.
- prot_pool → prot_P39109 in the cytoplasm. usage_prot_P39109, no gene assigned.
- prot_pool → prot_Q03764 in the cytoplasm. usage_prot_Q03764, no gene assigned.
- prot_pool → prot_P19262 in the cytoplasm. usage_prot_P19262, no gene assigned.
- prot_pool → prot_P13663 in the cytoplasm. usage_prot_P13663, no gene assigned.
- prot_pool → prot_P07250 in the cytoplasm. usage_prot_P07250, no gene assigned.
- prot_pool → prot_P37298 in the cytoplasm. usage_prot_P37298, no gene assigned.
- prot_pool → prot_P53688 in the cytoplasm. usage_prot_P53688, no gene assigned.
- prot_pool → prot_Q03941 in the cytoplasm. usage_prot_Q03941, no gene assigned.
- prot_pool → prot_O13525 in the cytoplasm. usage_prot_O13525, no gene assigned.
- prot_pool → prot_P38994 in the cytoplasm. usage_prot_P38994, no gene assigned.
- prot_pool → prot_P07170 in the cytoplasm. usage_prot_P07170, no gene assigned.
- prot_pool → prot_Q04935 in the cytoplasm. usage_prot_Q04935, no gene assigned.
- prot_pool → prot_P09950 in the cytoplasm. usage_prot_P09950, no gene assigned.
- prot_pool → prot_P49367 in the cytoplasm. usage_prot_P49367, no gene assigned.
- prot_pool → prot_Q03778 in the cytoplasm. usage_prot_Q03778, no gene assigned.
- prot_pool → prot_P22580 in the cytoplasm. usage_prot_P22580, no gene assigned.
- prot_pool → prot_Q03786 in the cytoplasm. usage_prot_Q03786, no gene assigned.
- prot_pool → prot_P15202 in the cytoplasm. usage_prot_P15202, no gene assigned.
- prot_pool → prot_P52911 in the cytoplasm. usage_prot_P52911, no gene assigned.
- prot_pool → prot_P04803 in the cytoplasm. usage_prot_P04803, no gene assigned.
- prot_pool → prot_P38995 in the cytoplasm. usage_prot_P38995, no gene assigned.
- prot_pool → prot_Q05584 in the cytoplasm. usage_prot_Q05584, no gene assigned.
- prot_pool → prot_Q05521 in the cytoplasm. usage_prot_Q05521, no gene assigned.
- prot_pool → prot_Q05533 in the cytoplasm. usage_prot_Q05533, no gene assigned.
- prot_pool → prot_Q05567 in the cytoplasm. usage_prot_Q05567, no gene assigned.
- prot_pool → prot_P38992 in the cytoplasm. usage_prot_P38992, no gene assigned.
- prot_pool → prot_P09457 in the cytoplasm. usage_prot_P09457, no gene assigned.
- prot_pool → prot_P32264 in the cytoplasm. usage_prot_P32264, no gene assigned.
- prot_pool → prot_Q06636 in the cytoplasm. usage_prot_Q06636, no gene assigned.
- prot_pool → prot_P49775 in the cytoplasm. usage_prot_P49775, no gene assigned.
- prot_pool → prot_Q06667 in the cytoplasm. usage_prot_Q06667, no gene assigned.
- prot_pool → prot_P38986 in the cytoplasm. usage_prot_P38986, no gene assigned.
- prot_pool → prot_P81449 in the cytoplasm. usage_prot_P81449, no gene assigned.
- prot_pool → prot_Q05506 in the cytoplasm. usage_prot_Q05506, no gene assigned.
- prot_pool → prot_P29509 in the cytoplasm. usage_prot_P29509, no gene assigned.
- prot_pool → prot_P07285 in the cytoplasm. usage_prot_P07285, no gene assigned.
- prot_pool → prot_Q06346 in the cytoplasm. usage_prot_Q06346, no gene assigned.
- prot_pool → prot_Q12458 in the cytoplasm. usage_prot_Q12458, no gene assigned.
- prot_pool → prot_Q06350 in the cytoplasm. usage_prot_Q06350, no gene assigned.
- prot_pool → prot_Q06389 in the cytoplasm. usage_prot_Q06389, no gene assigned.
- prot_pool → prot_P48360 in the cytoplasm. usage_prot_P48360, no gene assigned.
- prot_pool → prot_Q06405 in the cytoplasm. usage_prot_Q06405, no gene assigned.
- prot_pool → prot_Q06408 in the cytoplasm. usage_prot_Q06408, no gene assigned.
- prot_pool → prot_Q04178 in the cytoplasm. usage_prot_Q04178, no gene assigned.
- prot_pool → prot_Q04179 in the cytoplasm. usage_prot_Q04179, no gene assigned.
- prot_pool → prot_P21595 in the cytoplasm. usage_prot_P21595, no gene assigned.
- prot_pool → prot_P21623 in the cytoplasm. usage_prot_P21623, no gene assigned.
- prot_pool → prot_P04161 in the cytoplasm. usage_prot_P04161, no gene assigned.
- prot_pool → prot_P32584 in the cytoplasm. usage_prot_P32584, no gene assigned.
- prot_pool → prot_Q04066 in the cytoplasm. usage_prot_Q04066, no gene assigned.
- prot_pool → prot_Q04082 in the cytoplasm. usage_prot_Q04082, no gene assigned.
- prot_pool → prot_Q04089 in the cytoplasm. usage_prot_Q04089, no gene assigned.
- prot_pool → prot_P36973 in the cytoplasm. usage_prot_P36973, no gene assigned.
- prot_pool → prot_Q04119 in the cytoplasm. usage_prot_Q04119, no gene assigned.
- prot_pool → prot_Q04120 in the cytoplasm. usage_prot_Q04120, no gene assigned.
- prot_pool → prot_P15454 in the cytoplasm. usage_prot_P15454, no gene assigned.
- prot_pool → prot_P11491 in the cytoplasm. usage_prot_P11491, no gene assigned.
- prot_pool → prot_P27809 in the cytoplasm. usage_prot_P27809, no gene assigned.
- prot_pool → prot_Q99258 in the cytoplasm. usage_prot_Q99258, no gene assigned.
- prot_pool → prot_P19358 in the cytoplasm. usage_prot_P19358, no gene assigned.
- prot_pool → prot_Q04396 in the cytoplasm. usage_prot_Q04396, no gene assigned.
- prot_pool → prot_P17695 in the cytoplasm. usage_prot_P17695, no gene assigned.
- prot_pool → prot_Q04409 in the cytoplasm. usage_prot_Q04409, no gene assigned.
- prot_pool → prot_P00128 in the cytoplasm. usage_prot_P00128, no gene assigned.
- prot_pool → prot_P22108 in the cytoplasm. usage_prot_P22108, no gene assigned.
- prot_pool → prot_Q04430 in the cytoplasm. usage_prot_Q04430, no gene assigned.
- prot_pool → prot_Q04432 in the cytoplasm. usage_prot_Q04432, no gene assigned.
- prot_pool → prot_P33751 in the cytoplasm. usage_prot_P33751, no gene assigned.
- prot_pool → prot_Q03034 in the cytoplasm. usage_prot_Q03034, no gene assigned.
- prot_pool → prot_P40975 in the cytoplasm. usage_prot_P40975, no gene assigned.
- prot_pool → prot_P03962 in the cytoplasm. usage_prot_P03962, no gene assigned.
- prot_pool → prot_P08067 in the cytoplasm. usage_prot_P08067, no gene assigned.
- prot_pool → prot_P25515 in the cytoplasm. usage_prot_P25515, no gene assigned.
- prot_pool → prot_P39988 in the cytoplasm. usage_prot_P39988, no gene assigned.
- prot_pool → prot_P39986 in the cytoplasm. usage_prot_P39986, no gene assigned.
- prot_pool → prot_P32626 in the cytoplasm. usage_prot_P32626, no gene assigned.
- prot_pool → prot_P00045 in the cytoplasm. usage_prot_P00045, no gene assigned.
- prot_pool → prot_P32622 in the cytoplasm. usage_prot_P32622, no gene assigned.
- prot_pool → prot_P32621 in the cytoplasm. usage_prot_P32621, no gene assigned.
- prot_pool → prot_P37303 in the cytoplasm. usage_prot_P37303, no gene assigned.
- prot_pool → prot_P32614 in the cytoplasm. usage_prot_P32614, no gene assigned.
- prot_pool → prot_P32610 in the cytoplasm. usage_prot_P32610, no gene assigned.
- prot_pool → prot_P38628 in the cytoplasm. usage_prot_P38628, no gene assigned.
- prot_pool → prot_P39979 in the cytoplasm. usage_prot_P39979, no gene assigned.
- prot_pool → prot_P0CX08 in the cytoplasm. usage_prot_P0CX08, no gene assigned.
- prot_pool → prot_P39976 in the cytoplasm. usage_prot_P39976, no gene assigned.
- prot_pool → prot_P29952 in the cytoplasm. usage_prot_P29952, no gene assigned.
- prot_pool → prot_P40009 in the cytoplasm. usage_prot_P40009, no gene assigned.
- prot_pool → prot_P40011 in the cytoplasm. usage_prot_P40011, no gene assigned.
- prot_pool → prot_P40012 in the cytoplasm. usage_prot_P40012, no gene assigned.
- prot_pool → prot_P39518 in the cytoplasm. usage_prot_P39518, no gene assigned.
- prot_pool → prot_P40015 in the cytoplasm. usage_prot_P40015, no gene assigned.
- prot_pool → prot_P32263 in the cytoplasm. usage_prot_P32263, no gene assigned.
- prot_pool → prot_P40017 in the cytoplasm. usage_prot_P40017, no gene assigned.
- prot_pool → prot_P08456 in the cytoplasm. usage_prot_P08456, no gene assigned.
- prot_pool → prot_P40025 in the cytoplasm. usage_prot_P40025, no gene assigned.
- prot_pool → prot_P40029 in the cytoplasm. usage_prot_P40029, no gene assigned.
- prot_pool → prot_P39954 in the cytoplasm. usage_prot_P39954, no gene assigned.
- prot_pool → prot_P10869 in the cytoplasm. usage_prot_P10869, no gene assigned.
- prot_pool → prot_P00498 in the cytoplasm. usage_prot_P00498, no gene assigned.
- prot_pool → prot_P39525 in the cytoplasm. usage_prot_P39525, no gene assigned.
- prot_pool → prot_P40106 in the cytoplasm. usage_prot_P40106, no gene assigned.
- prot_pool → prot_P28240 in the cytoplasm. usage_prot_P28240, no gene assigned.
- prot_pool → prot_Q01217 in the cytoplasm. usage_prot_Q01217, no gene assigned.
- prot_pool → prot_P21524 in the cytoplasm. usage_prot_P21524, no gene assigned.
- prot_pool → prot_P40047 in the cytoplasm. usage_prot_P40047, no gene assigned.
- prot_pool → prot_P40054 in the cytoplasm. usage_prot_P40054, no gene assigned.
- prot_pool → prot_P00927 in the cytoplasm. usage_prot_P00927, no gene assigned.
- prot_pool → prot_P39965 in the cytoplasm. usage_prot_P39965, no gene assigned.
- prot_pool → prot_P00899 in the cytoplasm. usage_prot_P00899, no gene assigned.
- prot_pool → prot_P05694 in the cytoplasm. usage_prot_P05694, no gene assigned.
- prot_pool → prot_P38620 in the cytoplasm. usage_prot_P38620, no gene assigned.
- prot_pool → prot_P40086 in the cytoplasm. usage_prot_P40086, no gene assigned.
- prot_pool → prot_P10356 in the cytoplasm. usage_prot_P10356, no gene assigned.
- prot_pool → prot_P32656 in the cytoplasm. usage_prot_P32656, no gene assigned.
- prot_pool → prot_P26364 in the cytoplasm. usage_prot_P26364, no gene assigned.
- prot_pool → prot_P32642 in the cytoplasm. usage_prot_P32642, no gene assigned.
- prot_pool → prot_P32643 in the cytoplasm. usage_prot_P32643, no gene assigned.
- prot_pool → prot_P16387 in the cytoplasm. usage_prot_P16387, no gene assigned.
- prot_pool → prot_P40099 in the cytoplasm. usage_prot_P40099, no gene assigned.
- prot_pool → prot_P31115 in the cytoplasm. usage_prot_P31115, no gene assigned.
- prot_pool → prot_P43577 in the cytoplasm. usage_prot_P43577, no gene assigned.
- prot_pool → prot_P09624 in the cytoplasm. usage_prot_P09624, no gene assigned.
- prot_pool → prot_P15625 in the cytoplasm. usage_prot_P15625, no gene assigned.
- prot_pool → prot_P43567 in the cytoplasm. usage_prot_P43567, no gene assigned.
- prot_pool → prot_P07283 in the cytoplasm. usage_prot_P07283, no gene assigned.
- prot_pool → prot_P43550 in the cytoplasm. usage_prot_P43550, no gene assigned.
- prot_pool → prot_P43534 in the cytoplasm. usage_prot_P43534, no gene assigned.
- prot_pool → prot_P43545 in the cytoplasm. usage_prot_P43545, no gene assigned.
- prot_pool → prot_P43544 in the cytoplasm. usage_prot_P43544, no gene assigned.
- prot_pool → prot_P0CH63 in the cytoplasm. usage_prot_P0CH63, no gene assigned.
- prot_pool → prot_P23337 in the cytoplasm. usage_prot_P23337, no gene assigned.
- prot_pool → prot_P34756 in the cytoplasm. usage_prot_P34756, no gene assigned.
- prot_pool → prot_P43601 in the cytoplasm. usage_prot_P43601, no gene assigned.
- prot_pool → prot_P38635 in the cytoplasm. usage_prot_P38635, no gene assigned.
- prot_pool → prot_P39692 in the cytoplasm. usage_prot_P39692, no gene assigned.
- prot_pool → prot_P00127 in the cytoplasm. usage_prot_P00127, no gene assigned.
- prot_pool → prot_P43616 in the cytoplasm. usage_prot_P43616, no gene assigned.
- prot_pool → prot_P43619 in the cytoplasm. usage_prot_P43619, no gene assigned.
- prot_pool → prot_P19955 in the cytoplasm. usage_prot_P19955, no gene assigned.
- prot_pool → prot_P04806 in the cytoplasm. usage_prot_P04806, no gene assigned.
- prot_pool → prot_P43623 in the cytoplasm. usage_prot_P43623, no gene assigned.
- prot_pool → prot_P53199 in the cytoplasm. usage_prot_P53199, no gene assigned.
- prot_pool → prot_P38929 in the cytoplasm. usage_prot_P38929, no gene assigned.
- prot_pool → prot_P05030 in the cytoplasm. usage_prot_P05030, no gene assigned.
- prot_pool → prot_P07264 in the cytoplasm. usage_prot_P07264, no gene assigned.
- prot_pool → prot_P25340 in the cytoplasm. usage_prot_P25340, no gene assigned.
- prot_pool → prot_P16639 in the cytoplasm. usage_prot_P16639, no gene assigned.
- prot_pool → prot_P00931 in the cytoplasm. usage_prot_P00931, no gene assigned.
- prot_pool → prot_P53008 in the cytoplasm. usage_prot_P53008, no gene assigned.
- prot_pool → prot_P53184 in the cytoplasm. usage_prot_P53184, no gene assigned.
- prot_pool → prot_P31755 in the cytoplasm. usage_prot_P31755, no gene assigned.
- prot_pool → prot_P05373 in the cytoplasm. usage_prot_P05373, no gene assigned.
- prot_pool → prot_P53178 in the cytoplasm. usage_prot_P53178, no gene assigned.
- prot_pool → prot_P21147 in the cytoplasm. usage_prot_P21147, no gene assigned.
- prot_pool → prot_P11154 in the cytoplasm. usage_prot_P11154, no gene assigned.
- prot_pool → prot_P53167 in the cytoplasm. usage_prot_P53167, no gene assigned.
- prot_pool → prot_P43636 in the cytoplasm. usage_prot_P43636, no gene assigned.
- prot_pool → prot_P53164 in the cytoplasm. usage_prot_P53164, no gene assigned.
- prot_pool → prot_P53144 in the cytoplasm. usage_prot_P53144, no gene assigned.
- prot_pool → prot_P53128 in the cytoplasm. usage_prot_P53128, no gene assigned.
- prot_pool → prot_P30777 in the cytoplasm. usage_prot_P30777, no gene assigned.
- prot_pool → prot_P28777 in the cytoplasm. usage_prot_P28777, no gene assigned.
- prot_pool → prot_P50113 in the cytoplasm. usage_prot_P50113, no gene assigned.
- prot_pool → prot_P22855 in the cytoplasm. usage_prot_P22855, no gene assigned.
- prot_pool → prot_P13586 in the cytoplasm. usage_prot_P13586, no gene assigned.
- prot_pool → prot_P32579 in the cytoplasm. usage_prot_P32579, no gene assigned.
- prot_pool → prot_P53101 in the cytoplasm. usage_prot_P53101, no gene assigned.
- prot_pool → prot_P04037 in the cytoplasm. usage_prot_P04037, no gene assigned.
- prot_pool → prot_P32799 in the cytoplasm. usage_prot_P32799, no gene assigned.
- prot_pool → prot_P53095 in the cytoplasm. usage_prot_P53095, no gene assigned.
- prot_pool → prot_P53090 in the cytoplasm. usage_prot_P53090, no gene assigned.
- prot_pool → prot_P13711 in the cytoplasm. usage_prot_P13711, no gene assigned.
- prot_pool → prot_P53078 in the cytoplasm. usage_prot_P53078, no gene assigned.
- prot_pool → prot_P07244 in the cytoplasm. usage_prot_P07244, no gene assigned.
- prot_pool → prot_P46655 in the cytoplasm. usage_prot_P46655, no gene assigned.
- prot_pool → prot_P22434 in the cytoplasm. usage_prot_P22434, no gene assigned.
- prot_pool → prot_P04807 in the cytoplasm. usage_prot_P04807, no gene assigned.
- prot_pool → prot_P10127 in the cytoplasm. usage_prot_P10127, no gene assigned.
- prot_pool → prot_P33412 in the cytoplasm. usage_prot_P33412, no gene assigned.
- prot_pool → prot_P53204 in the cytoplasm. usage_prot_P53204, no gene assigned.
- prot_pool → prot_P53206 in the cytoplasm. usage_prot_P53206, no gene assigned.
- prot_pool → prot_P53208 in the cytoplasm. usage_prot_P53208, no gene assigned.
- prot_pool → prot_P17649 in the cytoplasm. usage_prot_P17649, no gene assigned.
- prot_pool → prot_P39111 in the cytoplasm. usage_prot_P39111, no gene assigned.
- prot_pool → prot_P40989 in the cytoplasm. usage_prot_P40989, no gene assigned.
- prot_pool → prot_P53223 in the cytoplasm. usage_prot_P53223, no gene assigned.
- prot_pool → prot_P53224 in the cytoplasm. usage_prot_P53224, no gene assigned.
- prot_pool → prot_P53228 in the cytoplasm. usage_prot_P53228, no gene assigned.
- prot_pool → prot_P53230 in the cytoplasm. usage_prot_P53230, no gene assigned.
- prot_pool → prot_P53045 in the cytoplasm. usage_prot_P53045, no gene assigned.
- prot_pool → prot_P38972 in the cytoplasm. usage_prot_P38972, no gene assigned.
- prot_pool → prot_P53239 in the cytoplasm. usage_prot_P53239, no gene assigned.
- prot_pool → prot_P26263 in the cytoplasm. usage_prot_P26263, no gene assigned.
- prot_pool → prot_P06115 in the cytoplasm. usage_prot_P06115, no gene assigned.
- prot_pool → prot_P07806 in the cytoplasm. usage_prot_P07806, no gene assigned.
- prot_pool → prot_P53262 in the cytoplasm. usage_prot_P53262, no gene assigned.
- prot_pool → prot_P53264 in the cytoplasm. usage_prot_P53264, no gene assigned.
- prot_pool → prot_P49090 in the cytoplasm. usage_prot_P49090, no gene assigned.
- prot_pool → prot_P33336 in the cytoplasm. usage_prot_P33336, no gene assigned.
- prot_pool → prot_P32318 in the cytoplasm. usage_prot_P32318, no gene assigned.
- prot_pool → prot_P48239 in the cytoplasm. usage_prot_P48239, no gene assigned.
- prot_pool → prot_P32582 in the cytoplasm. usage_prot_P32582, no gene assigned.
- prot_pool → prot_P05374 in the cytoplasm. usage_prot_P05374, no gene assigned.
- prot_pool → prot_P53037 in the cytoplasm. usage_prot_P53037, no gene assigned.
- prot_pool → prot_P22438 in the cytoplasm. usage_prot_P22438, no gene assigned.
- prot_pool → prot_P32476 in the cytoplasm. usage_prot_P32476, no gene assigned.
- prot_pool → prot_P53296 in the cytoplasm. usage_prot_P53296, no gene assigned.
- prot_pool → prot_P49723 in the cytoplasm. usage_prot_P49723, no gene assigned.
- prot_pool → prot_P22289 in the cytoplasm. usage_prot_P22289, no gene assigned.
- prot_pool → prot_P36421 in the cytoplasm. usage_prot_P36421, no gene assigned.
- prot_pool → prot_P00359 in the cytoplasm. usage_prot_P00359, no gene assigned.
- prot_pool → prot_P16451 in the cytoplasm. usage_prot_P16451, no gene assigned.
- prot_pool → prot_P42826 in the cytoplasm. usage_prot_P42826, no gene assigned.
- prot_pool → prot_P13259 in the cytoplasm. usage_prot_P13259, no gene assigned.
- prot_pool → prot_P07245 in the cytoplasm. usage_prot_P07245, no gene assigned.
- prot_pool → prot_P42941 in the cytoplasm. usage_prot_P42941, no gene assigned.
- prot_pool → prot_P22803 in the cytoplasm. usage_prot_P22803, no gene assigned.
- prot_pool → prot_P53306 in the cytoplasm. usage_prot_P53306, no gene assigned.
- prot_pool → prot_P50076 in the cytoplasm. usage_prot_P50076, no gene assigned.
- prot_pool → prot_P39676 in the cytoplasm. usage_prot_P39676, no gene assigned.
- prot_pool → prot_P16861 in the cytoplasm. usage_prot_P16861, no gene assigned.
- prot_pool → prot_P53312 in the cytoplasm. usage_prot_P53312, no gene assigned.
- prot_pool → prot_P53314 in the cytoplasm. usage_prot_P53314, no gene assigned.
- prot_pool → prot_P53315 in the cytoplasm. usage_prot_P53315, no gene assigned.
- prot_pool → prot_P00924 in the cytoplasm. usage_prot_P00924, no gene assigned.
- prot_pool → prot_P53318 in the cytoplasm. usage_prot_P53318, no gene assigned.
- prot_pool → prot_P53319 in the cytoplasm. usage_prot_P53319, no gene assigned.
- prot_pool → prot_P00958 in the cytoplasm. usage_prot_P00958, no gene assigned.
- prot_pool → prot_P51601 in the cytoplasm. usage_prot_P51601, no gene assigned.